Triacylglycerol Degradation TG(18:1(11Z)/18:3(9Z,12Z,15Z)/20:1(11Z)) (SMP0012980, PW013843)

Organism: Arabidopsis thaliana
Category: Metabolite Pathway / Metabolic

Summary:
In higher plants, the primary seed storage reserve is triacylglycerol rather than carbohydrates. Thus, triacylglycerol degradation is an important pathway from which plants obtain energy for growth. First, triacylglycerol lipase, an enzyme localized to the oil body (storage vacuole) membrane, catalyzes the conversion of a triglyceride into a 1,2-diglyceride. Second, the predicted enzyme diglyceride lipase (coloured orange in the image) is theorized to catalyze the conversion of a 1,2-diglyceride iinto a 2-acylglycerol. Third, a 2-acylglycerol is spontaneously converted into a 1-monoglyceride. Fourth, acylhydrolase catalyzes the conversion of a 1-monoglyceride into glycerol. Fifth, glycerol kinase catalyzes the conversion of glycerol into glycerol 3-phosphate. Sixth, glycerol-3-phosphate dehydrogenase (coloured dark green in the image), localized to the mitochondrial inner membrane, catalyzes the conversion of glycerol 3-phosphate into glycerone phosphate.

Reactions:
1. TG(18:1(11Z)/18:3(9Z,12Z,15Z)/20:1(11Z)) + Water => Hydrogen Ion + DG(18:1(11Z)/18:3(9Z,12Z,15Z)/0:0) + 11Z-Eicosenoic acid; catalyst: triacylglycerol lipase (SDP1); EC 3.1.1.3
2. Water + DG(18:1(11Z)/18:3(9Z,12Z,15Z)/0:0) => MG(0:0/18:3(9Z,12Z,15Z)/0:0) + Hydrogen Ion + cis-Vaccenic acid; catalyst: diglyceride lipase (?); EC 3.1.1.34/3.1.1.79
3. MG(0:0/18:3(9Z,12Z,15Z)/0:0) => MG(18:3(9Z,12Z,15Z)/0:0/0:0); spontaneous
4. Water + MG(18:3(9Z,12Z,15Z)/0:0/0:0) => Glycerol + Alpha-Linolenic acid + Hydrogen Ion; catalyst: acylhydrolase (DSEL); EC 3.1.1.23
5. Glycerol + Adenosine triphosphate <=> Adenosine diphosphate + Hydrogen Ion + Glycerol 3-phosphate; catalyst: glycerol kinase (NHO1); EC 2.7.1.30
6. Transport: Glycerol 3-phosphate [Cytosol] => Glycerol 3-phosphate [Mitochondrial Inner Membrane]; transporter: glycerol 3-phosphate transporter (?)
7. Glycerol 3-phosphate + an electron-transfer quinone => Glycerone phosphate + electron-transfer quinol; catalyst: glycerol-3-phosphate dehydrogenase (SDP6); EC 1.1.5.3

Linked pathways:
diacylglycerol and triacylglycerol biosynthesis via TG(18:1(11Z)/18:3(9Z,12Z,15Z)/20:1(11Z))

Proteins:
glycerol kinase (NHO1, Q9M8L4); acylhydrolase (DSEL, O49523); glycerol 3-phosphate transporter (?, Z0Z000); glycerol-3-phosphate dehydrogenase (SDP6, Q9SS48); diglyceride lipase (?, Z0Z000); triacylglycerol lipase (SDP1, Q9LZA6)

Metabolites:
11Z-Eicosenoic acid; Adenosine diphosphate; Adenosine triphosphate; Alpha-Linolenic acid; DG(18:1(11Z)/18:3(9Z,12Z,15Z)/0:0); Glycerol; Glycerol 3-phosphate; Glycerone phosphate; Hydrogen Ion; MG(0:0/18:3(9Z,12Z,15Z)/0:0); MG(18:3(9Z,12Z,15Z)/0:0/0:0); TG(18:1(11Z)/18:3(9Z,12Z,15Z)/20:1(11Z)); Water; an electron-transfer quinone; cis-Vaccenic acid; electron-transfer quinol

References:
PMID 22303259, PMID 21477884, PMID 14756771, PMID 12586344, PMID 11130712, PMID 27862469, PMID 11130713